Cysteine and methionine metabolism - Streptomyces malaysiensis subsp. malaysiensis DSM 4137
KEGG pathway smal00270
Organism: Streptomyces malaysiensis subsp. malaysiensis DSM 4137 (Prokaryotes > Bacteria > Actinomycetota > Streptomyces)
Genes are placed on KEGG's reference pathway by orthology. The organism may not use every step.
Class: Metabolism > Amino acid metabolism

Cysteine and methionine are sulfur-containing amino acids. Cysteine is synthesized from serine through different pathways in different organism groups. In bacteria and plants, cysteine is converted from serine (via acetylserine) by transfer of hydrogen sulfide. In animals, methionine-derived homocysteine is used as sulfur source and its condensation product with serine (cystathionine) is converted to cysteine. Cysteine is metabolized to pyruvate in multiple routes. Methionine is an essential amino acid, which animals cannot synthesize. In bacteria and plants, methionine is synthesized from aspartate. S-Adenosylmethionine (SAM), synthesized from methionine and ATP, is a methyl group donor in many important transfer reactions including DNA methylation for regulation of gene expression. SAM may also be used to regenerate methionine in the methionine salvage pathway.

Methionine degradation (module M00035, complete in this genome)
(1) L-Methionine => S-Adenosyl-L-methionine. Orthophosphate + Diphosphate + S-Adenosyl-L-methionine <=> ATP + L-Methionine + H2O (R00177, EC 2.5.1.6). Catalysed by S-adenosylmethionine synthetase: SMALA_6646, SMALA_6544.
(2) S-Adenosyl-L-methionine => S-Adenosyl-L-homocysteine. S-Adenosyl-L-methionine + DNA cytosine <=> S-Adenosyl-L-homocysteine + 5-Methylcytosine in DNA (R04858, EC 2.1.1.37). Catalysed by DNA (cytosine-5)-methyltransferase 1: SMALA_3650, SMALA_4173, SMALA_4174.
(3) S-Adenosyl-L-homocysteine => L-Homocysteine. S-Adenosyl-L-homocysteine + H2O <=> Adenosine + L-Homocysteine (R00192, EC 3.13.2.1). Catalysed by adenosylhomocysteinase: SMALA_3126.
(4) L-Serine + L-Homocysteine => L-Cystathionine. L-Serine + L-Homocysteine <=> L-Cystathionine + H2O (R01290, EC 4.2.1.22). Catalysed by cystathionine beta-synthase: SMALA_3191.

Methionine biosynthesis, aspartate => homoserine => methionine (module M00017, partly present)
(1) L-Aspartate => 4-Phospho-L-aspartate. ATP + L-Aspartate <=> ADP + 4-Phospho-L-aspartate (R00480, EC 2.7.2.4). Catalysed by aspartate kinase: SMALA_3708, SMALA_7682.
(2) 4-Phospho-L-aspartate => L-Aspartate 4-semialdehyde. L-Aspartate 4-semialdehyde + Orthophosphate + NADP+ <=> 4-Phospho-L-aspartate + NADPH + H+ (R02291, EC 1.2.1.11). Catalysed by aspartate-semialdehyde dehydrogenase: SMALA_3707, SMALA_2645.
(3) L-Aspartate 4-semialdehyde <=> L-Homoserine. L-Homoserine + NAD+ <=> L-Aspartate 4-semialdehyde + NADH + H+ (R01773, EC 1.1.1.3). Catalysed by homoserine dehydrogenase: SMALA_5299, SMALA_3358. Alternatively: L-Homoserine + NADP+ <=> L-Aspartate 4-semialdehyde + NADPH + H+ (R01775, EC 1.1.1.3). Catalysed by homoserine dehydrogenase: SMALA_5299, SMALA_3358.
(4) L-Homoserine <=> O-Succinyl-L-homoserine. Reaction R01777. No gene is listed for this step.
(5) O-Succinyl-L-homoserine => L-Cystathionine. O-Succinyl-L-homoserine + L-Cysteine <=> L-Cystathionine + Succinate (R03260, EC 2.5.1.48). Catalysed by cystathionine gamma-synthase: SMALA_4807.
(6) From the product of step 3: L-Homoserine => O-Phospho-L-homoserine. ATP + L-Homoserine <=> ADP + O-Phospho-L-homoserine (R01771, EC 2.7.1.39). Catalysed by homoserine kinase: SMALA_5301.
(7) O-Phospho-L-homoserine => L-Cystathionine. Reaction R13363. No gene is listed for this step.
(8) L-Cystathionine => L-Homocysteine. L-Cystathionine + H2O <=> L-Homocysteine + Ammonia + Pyruvate (R01286, EC 4.4.1.13). Catalysed by cysteine-S-conjugate beta-lyase: SMALA_7677.
(9) L-Homocysteine => L-Methionine. 5-Methyltetrahydrofolate + L-Homocysteine <=> Tetrahydrofolate + L-Methionine (R00946, EC 2.1.1.13). Catalysed by 5-methyltetrahydrofolate--homocysteine methyltransferase: SMALA_1444. Alternatively: 5-Methyltetrahydropteroyltri-L-glutamate + L-Homocysteine <=> Tetrahydropteroyltri-L-glutamate + L-Methionine (R04405, EC 2.1.1.14). Catalysed by 5-methyltetrahydropteroyltriglutamate--homocysteine methyltransferase: SMALA_0942.

Further reactions
- S-Adenosylmethioninamine => 5'-Methylthioadenosine. S-Adenosylmethioninamine + Putrescine <=> 5'-Methylthioadenosine + Spermidine (R01920, EC 2.5.1.16). Catalysed by spermidine synthase: SMALA_4096.
- 5'-Methylthioadenosine => S-Methyl-5-thio-D-ribose 1-phosphate. 5'-Methylthioadenosine + Orthophosphate <=> Adenine + S-Methyl-5-thio-D-ribose 1-phosphate (R01402, EC 2.4.2.28). Catalysed by 5'-methylthioadenosine phosphorylase: SMALA_4682; purine-nucleoside/S-methyl-5'-thioadenosine phosphorylase / adenosine deaminase: SMALA_2013.
- S-Methyl-5-thio-D-ribose 1-phosphate <=> S-Methyl-5-thio-D-ribulose 1-phosphate (R04420, EC 5.3.1.23). Catalysed by methylthioribose-1-phosphate isomerase: SMALA_3123.
- 1,2-Dihydroxy-5-(methylthio)pent-1-en-3-one => 4-Methylthio-2-oxobutanoic acid. 1,2-Dihydroxy-5-(methylthio)pent-1-en-3-one + Oxygen <=> 4-Methylthio-2-oxobutanoic acid + Formate (R07364, EC 1.13.11.54). Catalysed by 1,2-dihydroxy-3-keto-5-methylthiopentene dioxygenase: SMALA_8346.
- L-Cystathionine <=> L-Cysteine. L-Cystathionine + H2O <=> L-Cysteine + Ammonia + 2-Oxobutanoate (R01001, EC 4.4.1.1). Catalysed by cystathionine gamma-lyase: SMALA_3849.
- O-Acetyl-L-serine + Hydrogen sulfide => L-Cysteine. O-Acetyl-L-serine + Hydrogen sulfide <=> L-Cysteine + Acetate (R00897, EC 2.5.1.47). Catalysed by cysteine synthase: SMALA_0768.
- L-Methionine => Methanethiol. L-Methionine + H2O <=> Methanethiol + Ammonia + 2-Oxobutanoate (R00654, EC 4.4.1.11). Catalysed by methionine-gamma-lyase: SMALA_6841.
- 5'-Methylthioadenosine => 5'-S-Methyl-5'-thioinosine. 5'-Methylthioadenosine + H2O <=> 5'-S-Methyl-5'-thioinosine + Ammonia (R09660, EC 3.5.4.31). Catalysed by 5-methylthioadenosine/S-adenosylhomocysteine deaminase: SMALA_1172.
- 1,2-Dihydroxy-5-(methylthio)pent-1-en-3-one => 3-(Methylthio)propanoate. 1,2-Dihydroxy-5-(methylthio)pent-1-en-3-one + Oxygen <=> 3-(Methylthio)propanoate + Formate + CO (R07363, EC 1.13.11.53). Catalysed by 1,2-dihydroxy-3-keto-5-methylthiopentene dioxygenase: SMALA_8346.
- L-Homocysteine => L-Methionine. S-Methyl-L-methionine + L-Homocysteine <=> 2 L-Methionine (R11063, EC 2.1.1.10). Catalysed by homocysteine S-methyltransferase: SMALA_5845.
- S-Inosyl-L-homocysteine => S-Adenosyl-L-homocysteine. S-Adenosyl-L-homocysteine + H2O <=> S-Inosyl-L-homocysteine + Ammonia (R00193, EC 3.5.4.28). Catalysed by 5-methylthioadenosine/S-adenosylhomocysteine deaminase: SMALA_1172.
- O-Acetyl-L-homoserine => L-Homocysteine. O-Acetyl-L-homoserine + Thiosulfate + Thioredoxin + H+ <=> L-Homocysteine + Sulfite + Thioredoxin disulfide + Acetate (R02026). Catalysed by cystathionine gamma-synthase: SMALA_4807.
- O-Acetyl-L-homoserine => L-Cystathionine. O-Acetyl-L-homoserine + L-Cysteine <=> L-Cystathionine + Acetate (R03217, EC 2.5.1.48). Catalysed by cystathionine gamma-synthase: SMALA_4807.
- O-Succinyl-L-homoserine => 2-Oxobutanoate. O-Succinyl-L-homoserine + H2O <=> 2-Oxobutanoate + Succinate + Ammonia (R00999, EC 2.5.1.48). Catalysed by cystathionine gamma-synthase: SMALA_4807.
- 2-Oxobutanoate <=> (S)-2-Aminobutanoate. (S)-2-Aminobutanoate + 2-Oxoglutarate <=> 2-Oxobutanoate + L-Glutamate (R10991, EC 2.6.1.42). Catalysed by branched-chain amino acid aminotransferase: SMALA_5499, SMALA_6473.
- (S)-2-Aminobutanoate => gamma-L-Glutamyl-L-2-aminobutyrate. ATP + L-Glutamate + (S)-2-Aminobutanoate <=> ADP + Orthophosphate + gamma-L-Glutamyl-L-2-aminobutyrate (R10993, EC 6.3.2.2). Catalysed by glutamate---cysteine ligase: SMALA_7433.
- O-Succinyl-L-homoserine => L-Homocysteine. O-Succinyl-L-homoserine + Hydrogen sulfide <=> L-Homocysteine + Succinate (R01288, EC 2.5.1.48). Catalysed by cystathionine gamma-synthase: SMALA_4807.
- L-Cysteine <=> Pyruvate. L-Cysteine + H2O <=> Hydrogen sulfide + Pyruvate + Ammonia (R00782, EC 4.4.1.1, 4.4.1.13). Catalysed by cystathionine gamma-lyase: SMALA_3849; cysteine-S-conjugate beta-lyase: SMALA_7677.
- 3-Sulfino-L-alanine => 3-Sulfinylpyruvate. 3-Sulfino-L-alanine + 2-Oxoglutarate <=> 3-Sulfinylpyruvate + L-Glutamate (R02619, EC 2.6.1.1). Catalysed by aspartate aminotransferase: SMALA_6134, SMALA_7927, SMALA_4421.
- Mercaptopyruvate => Pyruvate. Mercaptopyruvate + Thioredoxin <=> Hydrogen sulfide + Pyruvate + Thioredoxin disulfide (R03105, EC 2.8.1.2). Catalysed by thiosulfate/3-mercaptopyruvate sulfurtransferase: SMALA_4240, SMALA_5755, SMALA_8071.
- L-Cysteine <=> Mercaptopyruvate. L-Cysteine + 2-Oxoglutarate <=> Mercaptopyruvate + Glutamate (R00896, EC 2.6.1.1). Catalysed by aspartate aminotransferase: SMALA_6134, SMALA_7927, SMALA_4421.
- L-Cysteate <=> 3-Sulfopyruvate. L-Cysteate + 2-Oxoglutarate <=> 3-Sulfopyruvate + L-Glutamate (R02433, EC 2.6.1.1). Catalysed by aspartate aminotransferase: SMALA_6134, SMALA_7927, SMALA_4421.
- L-Cysteate => HSO3- + Pyruvate. L-Cysteate + H2O <=> Pyruvate + HSO3- + Ammonia (R07634, EC 4.4.1.25). Catalysed by L-cysteate sulfo-lyase: SMALA_7536.
- L-Cystine => Thiocysteine. L-Cystine + H2O <=> Pyruvate + Ammonia + Thiocysteine (R02408, EC 4.4.1.1, 4.4.1.13). Catalysed by cystathionine gamma-lyase: SMALA_3849; cysteine-S-conjugate beta-lyase: SMALA_7677.
- L-Serine => Dehydroalanine. L-Serine <=> Dehydroalanine + H2O (R00590, EC 4.3.1.17). Catalysed by L-serine dehydratase: SMALA_5438.
- O-Phospho-L-serine <=> 3-Phosphonooxypyruvate. O-Phospho-L-serine + 2-Oxoglutarate <=> 3-Phosphonooxypyruvate + L-Glutamate (R04173, EC 2.6.1.52). Catalysed by phosphoserine aminotransferase: SMALA_3421.
- 3-Phosphonooxypyruvate <=> 3-Phospho-D-glycerate. 3-Phospho-D-glycerate + NAD+ <=> 3-Phosphonooxypyruvate + NADH + H+ (R01513, EC 1.1.1.95). Catalysed by D-3-phosphoglycerate dehydrogenase / 2-oxoglutarate reductase: SMALA_5484, SMALA_1064.
- O-Phospho-L-serine => L-Cysteine. O-Phospho-L-serine + Hydrogen sulfide <=> L-Cysteine + Orthophosphate (R07274, EC 2.5.1.47). Catalysed by cysteine synthase: SMALA_0768.
- O-Phospho-L-serine => S-Sulfo-L-cysteine. O-Phospho-L-serine + Thiosulfate <=> S-Sulfo-L-cysteine + Orthophosphate (R12092, EC 2.8.5.1). Catalysed by S-sulfo-L-cysteine synthase (3-phospho-L-serine-dependent): SMALA_4055, SMALA_7774, SMALA_0850, SMALA_6628, SMALA_7561, SMALA_7563.
- 1-Aminocyclopropane-1-carboxylate => 2-Oxobutanoate. 1-Aminocyclopropane-1-carboxylate + H2O <=> 2-Oxobutanoate + Ammonia (R00997, EC 3.5.99.7). Catalysed by 1-aminocyclopropane-1-carboxylate deaminase: SMALA_4608, SMALA_0166.
- (2R)-3-Sulfolactate <=> 3-Sulfopyruvate. (2R)-3-Sulfolactate + NAD+ <=> 3-Sulfopyruvate + NADH + H+ (R07136, EC 1.1.1.37). Catalysed by malate dehydrogenase: SMALA_3333.
- D-Cysteate + H2O <=> Pyruvate + HSO3- + Ammonia (R13759). Catalysed by L-cysteate sulfo-lyase: SMALA_7536.

Modules complete in this genome
- Methionine degradation (M00035)
- Cysteine biosynthesis, homocysteine + serine => cysteine (M00338)
